One subsystem of blankName (saracardoso/Metabolic_Models), a genome-scale metabolic model of Homo sapiens: 62 reactions and 18 genes.

- dihydrobiopterin + H+ + NADH <=> NAD+ + tetrahydrobiopterin in the cytosol. MAR03925 (EC 1.5.1.34), encoded by QDPR. PMID 7317032.
- folate + NADH <=> dihydrofolate + NAD+ in the cytosol. MAR04654 (EC 1.5.1.3), encoded by DHFR2 or DHFR. PMID 15153070, 1631094, 6882460.
- dihydrofolate + H+ + NADH <=> NAD+ + THF in the cytosol. MAR04332 (EC 1.5.1.3), encoded by DHFR2 or DHFR. PMID 15153070, 1631094, 6882460.
- formaldehyde + THF => 5,10-methylene-THF + H2O in the cytosol. MAR03972, no gene assigned. Closed in the default model.
- 5,10-methenyl-THF + NADPH <=> 5,10-methylene-THF + NADP+ in the cytosol. MAR04442 (EC 1.5.1.5), encoded by MTHFD1. PMID 12937168, 14597174, 15033905, 16171773, 23838, 3053686, 8218174.
- 5,10-methylene-THF + 2 H+ + NADPH => 5-methyl-THF + NADP+ in the cytosol. MAR04446 (EC 1.5.1.20), encoded by MTHFR. PMID 7920641.
- 5,10-methylene-THF + 2 H+ + NADH => 5-methyl-THF + NAD+ in the cytosol. MAR04448 (EC 1.5.1.20), encoded by MTHFR. PMID 1119805, 2383427.
- 5,10-methenyl-THF + NADH <=> 5,10-methylene-THF + NAD+ in the cytosol. MAR08144 (EC 1.5.1.5), encoded by MTHFD1.
- dihydrofolate + H+ + NADPH <=> NADP+ + THF in the cytosol. MAR04333 (EC 1.5.1.3), encoded by DHFR2 or DHFR. PMID 15153070, 16171773, 1631094, 6882460, 962851.
- ATP + formate + THF => 10-formyl-THF + ADP + Pi in the cytosol. MAR04338 (EC 3.5.4.9, 6.3.4.3), encoded by MTHFD1. PMID 12024029, 16171773, 3053686.
- 10-formyl-THF + H2O + NADP+ => CO2 + H+ + NADPH + THF in the cytosol. MAR04336 (EC 1.5.1.6), encoded by ALDH1L2 or ALDH1L1. PMID 10204077, 12065246, 2733692, 3196754. Closed in the default model.
- 4 ATP + 4 glutamate + THF => 4 ADP + 4 H+ + pentaglutamyl-folate(THF) + 4 Pi in the cytosol. MAR08108 (EC 6.3.2.17), encoded by FPGS. Closed in the default model.
- ATP + glutamate + pentaglutamyl-folate(THF) => ADP + H+ + hexaglutamyl-folate(THF) + Pi in the cytosol. MAR08109 (EC 6.3.2.17), encoded by FPGS. Closed in the default model.
- ATP + glutamate + hexaglutamyl-folate(THF) => ADP + H+ + heptaglutamyl-folate(THF) + Pi in the cytosol. MAR08110 (EC 6.3.2.17), encoded by FPGS. Closed in the default model.
- 10-formyl-THF + H+ <=> 5,10-methenyl-THF + H2O in the cytosol. MAR04503 (EC 3.5.4.9), encoded by MTHFD1. PMID 12937168, 16171773, 3053686.
- 5,10-methenyl-THF + NH3 => 5-formiminotetrahydrofolate + H+ in the cytosol. MAR03929 (EC 4.3.1.4), encoded by FTCD. PMID 10673422, 10773664, 14697341, 15272307, 7050870. Closed in the default model.
- 10-formyl-THF + 4 ATP + 4 glutamate => 10-formyl-THF-glu(5) + 4 ADP + 4 H+ + 4 Pi in the cytosol. MAR07908 (EC 6.3.2.17), encoded by FPGS. Closed in the default model.
- 10-formyl-THF-glu(5) + ATP + glutamate => 10-formyl-THF-glu(6) + ADP + H+ + Pi in the cytosol. MAR07910 (EC 6.3.2.17), encoded by FPGS. Closed in the default model.
- 10-formyl-THF-glu(6) + ATP + glutamate => 10-formyl-THF-glu(7) + ADP + H+ + Pi in the cytosol. MAR07912 (EC 6.3.2.17), encoded by FPGS. Closed in the default model.
- folate + NADPH <=> dihydrofolate + NADP+ in the cytosol. MAR04655 (EC 1.5.1.3), encoded by DHFR2 or DHFR. PMID 15153070, 16171773, 1631094, 4396284, 6882460, 962851.
- 4 ATP + dihydrofolate + 4 glutamate => 4 ADP + 4 H+ + pentaglutamyl-folate(DHF) + 4 Pi in the cytosol. MAR08105 (EC 6.3.2.17), encoded by FPGS. Closed in the default model.
- ATP + glutamate + pentaglutamyl-folate(DHF) => ADP + H+ + hexaglutamyl-folate(DHF) + Pi in the cytosol. MAR08106 (EC 6.3.2.17), encoded by FPGS. Closed in the default model.
- ATP + glutamate + hexaglutamyl-folate(DHF) => ADP + H+ + heptaglutamyl-folate(DHF) + Pi in the cytosol. MAR08107 (EC 6.3.2.17), encoded by FPGS. Closed in the default model.
- folate + NADPH => dihydrofolate + NADP+ in the mitochondria. MAR04656 (EC 1.5.1.3), encoded by DHFR2 or DHFR. PMID 15153070, 16171773, 1631094, 4396284, 6882460, 962851.
- dihydrofolate + H+ + NADPH <=> NADP+ + THF in the mitochondria. MAR04335 (EC 1.5.1.3), encoded by DHFR2 or DHFR. PMID 15153070, 16171773, 1631094, 6882460, 962851.
- glycine + NAD+ + THF => 5,10-methylene-THF + CO2 + H+ + NADH + NH3 in the mitochondria. MAR03923 (EC 1.8.1.4, 2.1.2.10), encoded by DLD and GCSH and AMT and GLDC. PMID 7916605.
- 5,10-methenyl-THF + NADH <=> 5,10-methylene-THF + NAD+ in the mitochondria. MAR04440 (EC 1.5.1.15), encoded by MTHFD2 or MTHFD2L. PMID 12024029, 1392622, 16171773, 3258307, 8218174.
- 5,10-methenyl-THF + NADPH <=> 5,10-methylene-THF + NADP+ in the mitochondria. MAR04444 (EC 1.5.1.5), encoded by MTHFD2 or MTHFD1 or MTHFD1L. PMID 12937168, 14597174, 15033905, 16171773, 23838, 3053686, 8218174.
- ATP + formate + THF => 10-formyl-THF + ADP + Pi in the mitochondria. MAR04340 (EC 3.5.4.9, 6.3.4.3), encoded by MTHFD2 or MTHFD1L or MTHFD2L. PMID 12024029, 16171773, 3053686.
- 10-formyl-THF + H+ <=> 5,10-methenyl-THF + H2O in the mitochondria. MAR04505 (EC 3.5.4.9), encoded by MTHFD2 or MTHFD1L or MTHFD2L. PMID 12937168, 16171773, 3053686.
- 5,10-methenyl-THF + H2O => 5-formyl-THF + H+ in the mitochondria. MAR04665 (EC 2.1.2.10), encoded by DLD and GCSH and AMT and GLDC. PMID 7916605.
- 5-formyl-THF + ATP => 5,10-methenyl-THF + ADP + Pi in the mitochondria. MAR04666 (EC 6.3.3.2), encoded by MTHFS. PMID 12207015, 12764149, 8522195.
- 10-formyl-THF + 4 ATP + 4 glutamate => 10-formyl-THF-glu(5) + 4 ADP + 4 H+ + 4 Pi in the mitochondria. MAR07909 (EC 6.3.2.17), encoded by FPGS. Closed in the default model.
- 10-formyl-THF-glu(5) + ATP + glutamate => 10-formyl-THF-glu(6) + ADP + H+ + Pi in the mitochondria. MAR07911 (EC 6.3.2.17), encoded by FPGS. Closed in the default model.
- 10-formyl-THF-glu(6) + ATP + glutamate => 10-formyl-THF-glu(7) + ADP + H+ + Pi in the mitochondria. MAR07913 (EC 6.3.2.17), encoded by FPGS. Closed in the default model.
- 4 ATP + 4 glutamate + THF => 4 ADP + 4 H+ + pentaglutamyl-folate(THF) + 4 Pi in the mitochondria. MAR08115 (EC 6.3.2.17), encoded by FPGS. Closed in the default model.
- ATP + glutamate + pentaglutamyl-folate(THF) => ADP + H+ + hexaglutamyl-folate(THF) + Pi in the mitochondria. MAR08116 (EC 6.3.2.17), encoded by FPGS. Closed in the default model.
- ATP + glutamate + hexaglutamyl-folate(THF) => ADP + H+ + heptaglutamyl-folate(THF) + Pi in the mitochondria. MAR08117 (EC 6.3.2.17), encoded by FPGS. Closed in the default model.
- 4 ATP + dihydrofolate + 4 glutamate => 4 ADP + 4 H+ + pentaglutamyl-folate(DHF) + 4 Pi in the mitochondria. MAR08112 (EC 6.3.2.17), encoded by FPGS. Closed in the default model.
- ATP + glutamate + pentaglutamyl-folate(DHF) => ADP + H+ + hexaglutamyl-folate(DHF) + Pi in the mitochondria. MAR08113 (EC 6.3.2.17), encoded by FPGS. Closed in the default model.
- ATP + glutamate + hexaglutamyl-folate(DHF) => ADP + H+ + heptaglutamyl-folate(DHF) + Pi in the mitochondria. MAR08114 (EC 6.3.2.17), encoded by FPGS. Closed in the default model.
- 5-formyl-THF + glutamate => H+ + THF + N-formyl-L-glutamate in the cytosol. MAR09726 (EC 2.1.2.5), encoded by FTCD. Closed in the default model.
- 10-formyl-THF-glu(7) + H2O => 10-formyl-THF-glu(6) + glutamate in the extracellular. MAR07922 (EC 3.4.19.9), encoded by GGH. Closed in the default model.
- 10-formyl-THF-glu(6) + H2O => 10-formyl-THF-glu(5) + glutamate in the extracellular. MAR07921 (EC 3.4.19.9), encoded by GGH. Closed in the default model.
- 10-formyl-THF-glu(5) + 4 H2O => 10-formyl-THF + 4 glutamate in the extracellular. MAR07920 (EC 3.4.19.9), encoded by GGH. Closed in the default model.
- 10-formyl-THF-glu(7) + H2O => 10-formyl-THF-glu(6) + glutamate in the lysosome. MAR07925 (EC 3.4.19.9), encoded by GGH. Closed in the default model.
- 10-formyl-THF-glu(6) + H2O => 10-formyl-THF-glu(5) + glutamate in the lysosome. MAR07919 (EC 3.4.19.9), encoded by GGH. Closed in the default model.
- 10-formyl-THF-glu(5) + 4 H2O => 10-formyl-THF + 4 glutamate in the lysosome. MAR07916 (EC 3.4.19.9), encoded by GGH. Closed in the default model.
- H2O + heptaglutamyl-folate(DHF) => glutamate + hexaglutamyl-folate(DHF) in the extracellular. MAR08139 (EC 3.4.19.9), encoded by GGH.
- H2O + hexaglutamyl-folate(DHF) => glutamate + pentaglutamyl-folate(DHF) in the extracellular. MAR08135 (EC 3.4.19.9), encoded by GGH. Closed in the default model.
- 4 H2O + pentaglutamyl-folate(DHF) => dihydrofolate + 4 glutamate in the extracellular. MAR08129 (EC 3.4.19.9), encoded by GGH.
- H2O + heptaglutamyl-folate(DHF) => glutamate + hexaglutamyl-folate(DHF) in the lysosome. MAR08140 (EC 3.4.19.9), encoded by GGH. Closed in the default model.
- H2O + hexaglutamyl-folate(DHF) => glutamate + pentaglutamyl-folate(DHF) in the lysosome. MAR08136 (EC 3.4.19.9), encoded by GGH. Closed in the default model.
- 4 H2O + pentaglutamyl-folate(DHF) => dihydrofolate + 4 glutamate in the lysosome. MAR08130 (EC 3.4.19.9), encoded by GGH. Closed in the default model.
- H2O + heptaglutamyl-folate(THF) => glutamate + hexaglutamyl-folate(THF) in the extracellular. MAR08141 (EC 3.4.19.9), encoded by GGH. Closed in the default model.
- H2O + hexaglutamyl-folate(THF) => glutamate + pentaglutamyl-folate(THF) in the extracellular. MAR08137 (EC 3.4.19.9), encoded by GGH. Closed in the default model.
- 4 H2O + pentaglutamyl-folate(THF) => 4 glutamate + THF in the extracellular. MAR08132 (EC 3.4.19.9), encoded by GGH. Closed in the default model.
- H2O + heptaglutamyl-folate(THF) => glutamate + hexaglutamyl-folate(THF) in the lysosome. MAR08142 (EC 3.4.19.9), encoded by GGH. Closed in the default model.
- H2O + hexaglutamyl-folate(THF) => glutamate + pentaglutamyl-folate(THF) in the lysosome. MAR08138 (EC 3.4.19.9), encoded by GGH. Closed in the default model.
- 4 H2O + pentaglutamyl-folate(THF) => 4 glutamate + THF in the lysosome. MAR08133 (EC 3.4.19.9), encoded by GGH. Closed in the default model.
- 5-formyl-THF + ATP => 5,10-methenyl-THF + ADP + Pi in the cytosol. MAR08143 (EC 6.3.3.2), encoded by MTHFS.
- formate + NAD+ => CO2 + NADH in the cytosol. MAR08758 (EC 1.5.1.6), encoded by ALDH1L2 or ALDH1L1. Closed in the default model.

Subsystem: Folate metabolism